One subsystem of Skeletal Muscle ['T1(81461)'] (ACabbia/tissueModels-distance), a genome-scale metabolic model of an organism or community that the file does not name: 30 reactions and 23 genes (part 2 of 2).
The model file names no subsystems; reactions are grouped by the subsystem or pathway that their identifiers have in BiGG, VMH, KEGG or MetaCyc, so a group may be only a fragment of its pathway.

(continued) HGNC:863 and HGNC:864) or (HGNC:13527 and HGNC:16832 and HGNC:18264 and HGNC:18266 and HGNC:18303 and HGNC:18481 and HGNC:851 and HGNC:854 and HGNC:855 and HGNC:857 and HGNC:861 and HGNC:862 and HGNC:863) or (HGNC:13527 and HGNC:16832 and HGNC:18264 and HGNC:18266 and HGNC:18303 and HGNC:18481 and HGNC:851 and HGNC:854 and HGNC:855 and HGNC:857 and HGNC:861 and HGNC:863 and HGNC:864) or (HGNC:13527 and HGNC:16832 and HGNC:18264 and HGNC:18266 and HGNC:18303 and HGNC:851 and HGNC:853 and HGNC:855 and HGNC:857 and HGNC:861 and HGNC:862 and HGNC:863 and HGNC:865) or (HGNC:13527 and HGNC:16832 and HGNC:18264 and HGNC:18266 and HGNC:18303 and HGNC:851 and HGNC:853 and HGNC:855 and HGNC:857 and HGNC:861 and HGNC:862 and HGNC:863 and HGNC:866) or (HGNC:13527 and HGNC:16832 and HGNC:18264 and HGNC:18266 and HGNC:18303 and HGNC:851 and HGNC:853 and HGNC:855 and HGNC:857 and HGNC:861 and HGNC:863 and HGNC:864 and HGNC:865) or (HGNC:13527 and HGNC:16832 and HGNC:18264 and HGNC:18266 and HGNC:18303 and HGNC:851 and HGNC:853 and HGNC:855 and HGNC:857 and HGNC:861 and HGNC:863 and HGNC:864 and HGNC:866) or (HGNC:13527 and HGNC:16832 and HGNC:18264 and HGNC:18266 and HGNC:18303 and HGNC:851 and HGNC:854 and HGNC:855 and HGNC:857 and HGNC:861 and HGNC:862 and HGNC:863 and HGNC:865) or (HGNC:13527 and HGNC:16832 and HGNC:18264 and HGNC:18266 and HGNC:18303 and HGNC:851 and HGNC:854 and HGNC:855 and HGNC:857 and HGNC:861 and HGNC:862 and HGNC:863 and HGNC:866) or (HGNC:13527 and HGNC:16832 and HGNC:18264 and HGNC:18266 and HGNC:18303 and HGNC:851 and HGNC:854 and HGNC:855 and HGNC:857 and HGNC:861 and HGNC:863 and HGNC:864 and HGNC:865) or (HGNC:13527 and HGNC:16832 and HGNC:18264 and HGNC:18266 and HGNC:18303 and HGNC:851 and HGNC:854 and HGNC:855 and HGNC:857 and HGNC:861 and HGNC:863 and HGNC:864 and HGNC:866) or (HGNC:13527 and HGNC:16832 and HGNC:18265 and HGNC:18266 and HGNC:18303 and HGNC:18481 and HGNC:851 and HGNC:853 and HGNC:855 and HGNC:856 and HGNC:857 and HGNC:861 and HGNC:863) or (HGNC:13527 and HGNC:16832 and HGNC:18265 and HGNC:18266 and HGNC:18303 and HGNC:18481 and HGNC:851 and HGNC:854 and HGNC:855 and HGNC:856 and HGNC:857 and HGNC:861 and HGNC:863) or (HGNC:13527 and HGNC:16832 and HGNC:18265 and HGNC:18266 and HGNC:18303 and HGNC:851 and HGNC:853 and HGNC:855 and HGNC:856 and HGNC:857 and HGNC:861 and HGNC:863 and HGNC:865) or (HGNC:13527 and HGNC:16832 and HGNC:18265 and HGNC:18266 and HGNC:18303 and HGNC:851 and HGNC:853 and HGNC:855 and HGNC:856 and HGNC:857 and HGNC:861 and HGNC:863 and HGNC:866) or (HGNC:13527 and HGNC:16832 and HGNC:18265 and HGNC:18266 and HGNC:18303 and HGNC:851 and HGNC:854 and HGNC:855 and HGNC:856 and HGNC:857 and HGNC:861 and HGNC:863 and HGNC:865) or (HGNC:13527 and HGNC:16832 and HGNC:18265 and HGNC:18266 and HGNC:18303 and HGNC:851 and HGNC:854 and HGNC:855 and HGNC:856 and HGNC:857 and HGNC:861 and HGNC:863 and HGNC:866) or (HGNC:13527 and HGNC:16832 and HGNC:18266 and HGNC:18303 and HGNC:18481 and HGNC:851 and HGNC:853 and HGNC:855 and HGNC:856 and HGNC:857 and HGNC:861 and HGNC:862 and HGNC:863) or (HGNC:13527 and HGNC:16832 and HGNC:18266 and HGNC:18303 and HGNC:18481 and HGNC:851 and HGNC:853 and HGNC:855 and HGNC:856 and HGNC:857 and HGNC:861 and HGNC:863 and HGNC:864) or (HGNC:13527 and HGNC:16832 and HGNC:18266 and HGNC:18303 and HGNC:18481 and HGNC:851 and HGNC:854 and HGNC:855 and HGNC:856 and HGNC:857 and HGNC:861 and HGNC:862 and HGNC:863) or (HGNC:13527 and HGNC:16832 and HGNC:18266 and HGNC:18303 and HGNC:18481 and HGNC:851 and HGNC:854 and HGNC:855 and HGNC:856 and HGNC:857 and HGNC:861 and HGNC:863 and HGNC:864) or (HGNC:13527 and HGNC:16832 and HGNC:18266 and HGNC:18303 and HGNC:851 and HGNC:853 and HGNC:855 and HGNC:856 and HGNC:857 and HGNC:861 and HGNC:862 and HGNC:863 and HGNC:865) or (HGNC:13527 and HGNC:16832 and HGNC:18266 and HGNC:18303 and HGNC:851 and HGNC:853 and HGNC:855 and HGNC:856 and HGNC:857 and HGNC:861 and HGNC:862 and HGNC:863 and HGNC:866) or (HGNC:13527 and HGNC:16832 and HGNC:18266 and HGNC:18303 and HGNC:851 and HGNC:853 and HGNC:855 and HGNC:856 and HGNC:857 and HGNC:861 and HGNC:863 and HGNC:864 and HGNC:865) or (HGNC:13527 and HGNC:16832 and HGNC:18266 and HGNC:18303 and HGNC:851 and HGNC:853 and HGNC:855 and HGNC:856 and HGNC:857 and HGNC:861 and HGNC:863 and HGNC:864 and HGNC:866) or (HGNC:13527 and HGNC:16832 and HGNC:18266 and HGNC:18303 and HGNC:851 and HGNC:854 and HGNC:855 and HGNC:856 and HGNC:857 and HGNC:861 and HGNC:862 and HGNC:863 and HGNC:865) or (HGNC:13527 and HGNC:16832 and HGNC:18266 and HGNC:18303 and HGNC:851 and HGNC:854 and HGNC:855 and HGNC:856 and HGNC:857 and HGNC:861 and HGNC:862 and HGNC:863 and HGNC:866) or (HGNC:13527 and HGNC:16832 and HGNC:18266 and HGNC:18303 and HGNC:851 and HGNC:854 and HGNC:855 and HGNC:856 and HGNC:857 and HGNC:861 and HGNC:863 and HGNC:864 and HGNC:865) or (HGNC:13527 and HGNC:16832 and HGNC:18266 and HGNC:18303 and HGNC:851 and HGNC:854 and HGNC:855 and HGNC:856 and HGNC:857 and HGNC:861 and HGNC:863 and HGNC:864 and HGNC:866).
- coenzyme A(4-) [cytoplasm] <-> coenzyme A(4-) [lysosome]. CoA transport in lysosome via diffusion, no gene assigned.
- Digalactosylceramide [cytoplasm] <-> Digalactosylceramide [lysosome]. digalside hs intracellular transport, no gene assigned.
- 3'-dephospho-CoA(2-) [lysosome] <-> 3'-dephospho-CoA(2-) [cytoplasm]. dephospho-CoA transport from lysosome via diffusion, no gene assigned.
- L-fucose [lysosome] -> L-fucose [cytoplasm]. L-fucose efflux from lysosome, no gene assigned.
- beta-D-galactosyl-(1->4)-beta-D-glucosyl-(1<->1)-N-acylsphingosine [cytoplasm] <-> beta-D-galactosyl-(1->4)-beta-D-glucosyl-(1<->1)-N-acylsphingosine [lysosome]. galgluside hs intracellular transport, no gene assigned.
- N-acyl-beta-D-galactosylsphingosine [cytoplasm] <-> N-acyl-beta-D-galactosylsphingosine [lysosome]. galactocerebroside intracellular transport, no gene assigned.
- D-galactose [lysosome] -> D-galactose [cytoplasm]. galactose efflux from lysosome, no gene assigned.
- D-glucopyranose [lysosome] -> D-glucopyranose [cytoplasm]. glucose efflux from lysosome, no gene assigned.
- D-glucuronate [cytoplasm] + H+ [cytoplasm] <-> D-glucuronate [lysosome] + H+ [lysosome]. glucuronate transport into lysososme, encoded by HGNC:10933.
- H2O [cytoplasm] <-> H2O [lysosome]. H2O transport, lysosomal, no gene assigned.
- hyaluronic acid [extracellular space] -> hyaluronic acid [lysosome]. hyaluronan transport, extracellular to lysosome (EC 3.2.1.35), no gene assigned.
- keratan sulfate II (core 2-linked) [extracellular space] -> keratan sulfate II (core 2-linked) [lysosome]. keratan sulfate II (core 2) transport, extracellular to lysosome, no gene assigned.
- keratan sulfate II (core 4-linked) [extracellular space] -> keratan sulfate II (core 4-linked) [lysosome]. keratan sulfate II (core 4) transport, extracellular to lysosome, no gene assigned.
- keratan sulfate I [extracellular space] -> keratan sulfate I [lysosome]. keratan sulfate I transport, extracellular to lysosome, no gene assigned.
- D-mannose [lysosome] -> D-mannose [cytoplasm]. mannose efflux from lysosome, no gene assigned.
- N-Acetyl-beta-D-glucosaminyl-1,2-alpha-D-mannosyl-1,3-(N-acetyl-beta-D-glucosaminyl-1,2-alpha-D-mannosyl-1,6)-(N-acetyl-beta-D-glucosaminyl-1,4)-beta-D-mannosyl-1,4-N-acetyl-beta-D-glucosaminyl-R [extracellular space] -> N-Acetyl-beta-D-glucosaminyl-1,2-alpha-D-mannosyl-1,3-(N-acetyl-beta-D-glucosaminyl-1,2-alpha-D-mannosyl-1,6)-(N-acetyl-beta-D-glucosaminyl-1,4)-beta-D-mannosyl-1,4-N-acetyl-beta-D-glucosaminyl-R [lysosome]. n2m2nmasn transport, extracellular to lysosome, no gene assigned.
- fatty acid anion [cytoplasm] <-> fatty acid anion [lysosome]. fatty acid intracellular transport, no gene assigned.
- PA6 [extracellular space] -> PA6 [lysosome]. s2l2fn2m2masn transport, extracellular to lysosome, no gene assigned.
- sulfate [lysosome] <-> sulfate [cytoplasm]. Sulfate transport (lysosome), no gene assigned.
- sphingosine(1+) [cytoplasm] <-> sphingosine(1+) [lysosome]. sphingosine intracellular transport, no gene assigned.
- UDP-N-acetyl-D-galactosamine(2-) [cytoplasm] <-> UDP-N-acetyl-D-galactosamine(2-) [lysosome]. udpacgal intracellular transport, no gene assigned.
- UDP(3-) [cytoplasm] <-> UDP(3-) [lysosome]. udp intracellular transport, no gene assigned.
- linoleate [lysosome] -> linoleate [endoplasmic reticulum]. Vesicular transport, no gene assigned.
- linoleate [lysosome] <-> linoleate [cytoplasm]. Vesicular transport, no gene assigned.
- phosphate [lysosome] -> phosphate [cytoplasm]. Facilitated diffusion, no gene assigned.
- gamma-linolenate [cytoplasm] -> gamma-linolenate [lysosome]. Vesicular transport, no gene assigned.
- gamma-linolenate [lysosome] -> gamma-linolenate [endoplasmic reticulum]. Vesicular transport, no gene assigned.

Subsystem: Transport, Lysosomal